Peptide metabolism in Ruminococcus torques ATCC 27756
Subsystem of AGORA 1.03 Ruminococcus torques ATCC 27756, a genome-scale metabolic model of Ruminococcus torques ATCC 27756. It holds 18 reactions and 2 genes.

reaction | equation | compartment | EC | gene rule | PMID
ALAASP1c: Hydrolysis of L-alanyl-L-aspartate | L-alanyl-L-aspartate + H2O ⇌ L-alanine + L-aspartate(1-) | cytosol | - | 411460.6.peg.1036 or 411460.6.peg.486 | -
ALAGLN1c: Hydrolysis of L-alanyl-L-glutamine | L-alanyl-L-glutamine + H2O ⇌ L-alanine + L-glutamine | cytosol | - | 411460.6.peg.1036 or 411460.6.peg.486 | -
ALAGLU1c: Hydrolysis of L-alanyl-L-glutamate | L-alanyl-L-glutamate + H2O ⇌ L-alanine + L-glutamate(1-) | cytosol | - | 411460.6.peg.1036 or 411460.6.peg.486 | -
ALAGLY1c: Hydrolysis of L-alanylglycine | L-alanylglycine + H2O ⇌ L-alanine + Glycine | cytosol | - | 411460.6.peg.1036 or 411460.6.peg.486 | -
ALAHIS1c: Hydrolysis of L-alanyl-L-histidine | L-alanyl-L-histidine + H2O ⇌ L-alanine + L-histidine | cytosol | - | 411460.6.peg.1036 or 411460.6.peg.486 | -
ALALEU1c: Hydrolysis of L-alanyl-L-leucine | L-alanyl-L-leucine + H2O ⇌ L-alanine + L-leucine | cytosol | - | 411460.6.peg.1036 or 411460.6.peg.486 | -
ALATHR1c: Hydrolysis of L-alanyl-L-threonine | L-alanyl-L-threonine + H2O ⇌ L-alanine + L-threonine | cytosol | - | 411460.6.peg.1036 or 411460.6.peg.486 | -
METALA1c: Hydrolysis of L-methionyl-L-alanine | H2O + L-methionyl-L-alanine ⇌ L-alanine + L-methionine | cytosol | - | 411460.6.peg.1036 or 411460.6.peg.486 | -
GLYMET1c: Hydrolysis of Glycyl-L-methionine | Glycyl-L-methionine + H2O ⇌ Glycine + L-methionine | cytosol | - | 411460.6.peg.1036 or 411460.6.peg.486 | -
GLYASN1c: Hydrolysis of Glycyl-L-asparagine | Glycyl-L-asparagine + H2O ⇌ L-asparagine + Glycine | cytosol | - | 411460.6.peg.1036 or 411460.6.peg.486 | -
GLYASP1c: Hydrolysis of Glycyl-L-aspartate | Glycyl-L-aspartate + H2O ⇌ L-aspartate(1-) + Glycine | cytosol | - | 411460.6.peg.1036 or 411460.6.peg.486 | -
GLYGLN1c: Hydrolysis of Glycyl-L-glutamine | Glycyl-L-glutamine + H2O ⇌ L-glutamine + Glycine | cytosol | - | 411460.6.peg.1036 or 411460.6.peg.486 | -
GLYGLU1c: Hydrolysis of Glycyl-L-glutamate | Glycyl-L-glutamate + H2O ⇌ L-glutamate(1-) + Glycine | cytosol | - | 411460.6.peg.1036 or 411460.6.peg.486 | -
GLYLEUHYDROc: Hydrolysis of Glycylleucine | Glycylleucine + H2O ⇌ Glycine + L-leucine | cytosol | 3.4.11.2 | 411460.6.peg.1036 or 411460.6.peg.486 | -
GLYPHEHYc: Hydrolysis of Glycylphenylalanine | Glycylphenylalanine + H2O ⇌ Glycine + L-phenylalanine | cytosol | 3.4.11.2, 3.4.13 | 411460.6.peg.1036 or 411460.6.peg.486 | -
GLYPROPRO1c: Hydrolysis of Prolylglycine | Glycylproline + H2O ⇌ Glycine + L-proline | cytosol | 3.4.13.18 | 411460.6.peg.1036 or 411460.6.peg.486 | -
GLYTYR1c: Hydrolysis of Glycyl-L-tyrosine | Glycyl-L-tyrosine + H2O ⇌ Glycine + L-tyrosine | cytosol | - | 411460.6.peg.1036 or 411460.6.peg.486 | -
AMPTASEGC: Gly-Cys aminopeptidase | Gly-Cys + H2O → L-cysteine + Glycine | cytosol | - | 411460.6.peg.1036 or 411460.6.peg.486 | -